Pathway: Metabolic pathways - Bradyrhizobium sp. BWC-3-1 (part 1 of 2)
KEGG pathway brah01100
Organism: Bradyrhizobium sp. BWC-3-1
Derived from the reference map by orthology, which does not show that the pathway is active here.
Only part of this genome's gene assignments is listed here.
Class: Pathway map

## Lysine biosynthesis, succinyl-DAP pathway, aspartate => lysine (module M00016, complete in this genome)
(1) L-Aspartate <=> 4-Phospho-L-aspartate. Reaction R00480.
(2) 4-Phospho-L-aspartate <=> L-Aspartate 4-semialdehyde. Reaction R02291.
(3) L-Aspartate 4-semialdehyde <=> (2S,4S)-4-Hydroxy-2,3,4,5-tetrahydrodipicolinate. Reaction R10147.
(4) (2S,4S)-4-Hydroxy-2,3,4,5-tetrahydrodipicolinate <=> 2,3,4,5-Tetrahydrodipicolinate. 2,3,4,5-Tetrahydrodipicolinate + NAD+ + H2O <=> (2S,4S)-4-Hydroxy-2,3,4,5-tetrahydrodipicolinate + NADH + H+ (R04198, EC 1.17.1.8). Catalysed by 4-hydroxy-tetrahydrodipicolinate reductase: dapB (RX329_00755). Alternatively: 2,3,4,5-Tetrahydrodipicolinate + NADP+ + H2O <=> (2S,4S)-4-Hydroxy-2,3,4,5-tetrahydrodipicolinate + NADPH + H+ (R04199, EC 1.17.1.8). Catalysed by 4-hydroxy-tetrahydrodipicolinate reductase: dapB.
(5) 2,3,4,5-Tetrahydrodipicolinate <=> N-Succinyl-2-L-amino-6-oxoheptanedioate. Succinyl-CoA + 2,3,4,5-Tetrahydrodipicolinate + H2O <=> CoA + N-Succinyl-2-L-amino-6-oxoheptanedioate (R04365, EC 2.3.1.117). Catalysed by 2,3,4,5-tetrahydropyridine-2,6-dicarboxylate N-succinyltransferase: dapD (RX329_03355).
(6) N-Succinyl-2-L-amino-6-oxoheptanedioate <=> N-Succinyl-LL-2,6-diaminoheptanedioate. N-Succinyl-LL-2,6-diaminoheptanedioate + 2-Oxoglutarate <=> N-Succinyl-2-L-amino-6-oxoheptanedioate + L-Glutamate (R04475, EC 2.6.1.17). Catalysed by acetylornithine/N-succinyldiaminopimelate aminotransferase: RX329_22430.
(7) N-Succinyl-LL-2,6-diaminoheptanedioate <=> LL-2,6-Diaminoheptanedioate. Reaction R02734.
(8) LL-2,6-Diaminoheptanedioate <=> meso-2,6-Diaminoheptanedioate (R02735, EC 5.1.1.7). Catalysed by diaminopimelate epimerase: dapF (RX329_01780).
(9) meso-2,6-Diaminoheptanedioate <=> L-Lysine. Reaction R00451.

## UDP-MurNAc biosynthesis, Fru-6P => UDP-MurNAc (module M00995, complete in this genome)
(1) D-Fructose 6-phosphate <=> D-Glucosamine 6-phosphate. L-Glutamine + D-Fructose 6-phosphate <=> L-Glutamate + D-Glucosamine 6-phosphate (R00768, EC 2.6.1.16). Catalysed by glutamine---fructose-6-phosphate transaminase (isomerizing): glmS (RX329_22325).
(2) D-Glucosamine 6-phosphate <=> alpha-D-Glucosamine 1-phosphate. Reaction R02060.
(3) alpha-D-Glucosamine 1-phosphate <=> N-Acetyl-alpha-D-glucosamine 1-phosphate. Acetyl-CoA + alpha-D-Glucosamine 1-phosphate <=> CoA + N-Acetyl-alpha-D-glucosamine 1-phosphate (R05332, EC 2.3.1.157). Catalysed by bifunctional UDP-N-acetylglucosamine pyrophosphorylase / glucosamine-1-phosphate N-acetyltransferase: glmU (RX329_22315).
(4) N-Acetyl-alpha-D-glucosamine 1-phosphate <=> UDP-N-acetyl-alpha-D-glucosamine. UTP + N-Acetyl-alpha-D-glucosamine 1-phosphate <=> Diphosphate + UDP-N-acetyl-alpha-D-glucosamine (R00416, EC 2.7.7.23). Catalysed by bifunctional UDP-N-acetylglucosamine pyrophosphorylase / glucosamine-1-phosphate N-acetyltransferase: glmU.
(5) UDP-N-acetyl-alpha-D-glucosamine <=> UDP-N-acetyl-3-(1-carboxyvinyl)-D-glucosamine. Phosphoenolpyruvate + UDP-N-acetyl-alpha-D-glucosamine <=> UDP-N-acetyl-3-(1-carboxyvinyl)-D-glucosamine + Orthophosphate (R00660, EC 2.5.1.7). Catalysed by UDP-N-acetylglucosamine 1-carboxyvinyltransferase: murA (RX329_00040).
(6) UDP-N-acetyl-3-(1-carboxyvinyl)-D-glucosamine <=> UDP-N-acetylmuramate. Reaction R03191 or R03192.

## Trehalose biosynthesis, D-glucose-1P => trehalose (module M00565, complete in this genome)
(1) D-Glucose 1-phosphate <=> ADP-glucose. ATP + D-Glucose 1-phosphate <=> Diphosphate + ADP-glucose (R00948, EC 2.7.7.27). Catalysed by glucose-1-phosphate adenylyltransferase: glgC (RX329_11965).
(2) ADP-glucose <=> Amylose. ADP-glucose + Amylose <=> ADP + Amylose (R02421, EC 2.4.1.21). Catalysed by starch synthase: glgA (RX329_11960), glgA (RX329_31175).
(3) Amylose <=> Starch. Reaction R02110.
(4) Starch <=> Maltodextrin. Reaction R11261.
(5) Maltodextrin <=> 1-alpha-D-[(1->4)-alpha-D-Glucosyl](n-1)-alpha-D-glucopyranoside. Reaction R01824.
(6) 1-alpha-D-[(1->4)-alpha-D-Glucosyl](n-1)-alpha-D-glucopyranoside <=> alpha,alpha-Trehalose. 1-alpha-D-[(1->4)-alpha-D-Glucosyl](n-1)-alpha-D-glucopyranoside + H2O <=> alpha,alpha-Trehalose + Maltodextrin (R11256, EC 3.2.1.141). Catalysed by maltooligosyltrehalose trehalohydrolase: treZ (RX329_10340).

## Arginine biosynthesis, ornithine => arginine (module M00844, complete in this genome)
(1) Carbamoyl phosphate + L-Ornithine <=> L-Citrulline. Carbamoyl phosphate + L-Ornithine <=> Orthophosphate + L-Citrulline (R01398, EC 2.1.3.3). Catalysed by ornithine carbamoyltransferase: argF (RX329_40460).
(2) L-Citrulline + L-Aspartate <=> N-(L-Arginino)succinate. ATP + L-Citrulline + L-Aspartate <=> AMP + Diphosphate + N-(L-Arginino)succinate (R01954, EC 6.3.4.5). Catalysed by argininosuccinate synthase: argG (RX329_01565).
(3) N-(L-Arginino)succinate <=> L-Arginine + Fumarate. N-(L-Arginino)succinate <=> Fumarate + L-Arginine (R01086, EC 4.3.2.1). Catalysed by argininosuccinate lyase: argH (RX329_04535).

## Proline degradation, proline => glutamate (module M00970, complete in this genome)
(1) L-Proline <=> (S)-1-Pyrroline-5-carboxylate. L-Proline + Quinone <=> (S)-1-Pyrroline-5-carboxylate + Hydroquinone (R01253, EC 1.5.5.2). Catalysed by RHH-type transcriptional regulator, proline utilization regulon repressor / proline dehydrogenase / delta 1-pyrroline-5-carboxylate dehydrogenase: putA (RX329_07030).
(2) (S)-1-Pyrroline-5-carboxylate <=> L-Glutamate 5-semialdehyde. L-Glutamate 5-semialdehyde <=> (S)-1-Pyrroline-5-carboxylate + H2O (R03314). Non-enzymatic.
(3) L-Glutamate 5-semialdehyde <=> L-Glutamate. L-Glutamate 5-semialdehyde + NADP+ + H2O <=> L-Glutamate + NADPH + H+ (R13148, EC 1.2.1.88). Catalysed by RHH-type transcriptional regulator, proline utilization regulon repressor / proline dehydrogenase / delta 1-pyrroline-5-carboxylate dehydrogenase: putA.

## Pentose phosphate pathway (Pentose phosphate cycle) (module M00004, partly present)
(1) beta-D-Glucose 6-phosphate <=> D-Glucono-1,5-lactone 6-phosphate. Reaction R02736 or R10907.
(2) D-Glucono-1,5-lactone 6-phosphate <=> 6-Phospho-D-gluconate. Reaction R02035.
(3) 6-Phospho-D-gluconate <=> D-Ribulose 5-phosphate. 6-Phospho-D-gluconate + NADP+ <=> D-Ribulose 5-phosphate + CO2 + NADPH + H+ (R01528, EC 1.1.1.44). Catalysed by 6-phosphogluconate dehydrogenase: gnd (RX329_10395). Alternatively: 6-Phospho-D-gluconate + NAD+ <=> D-Ribulose 5-phosphate + CO2 + NADH + H+ (R10221, EC 1.1.1.343). Catalysed by 6-phosphogluconate dehydrogenase: gnd.
(4) D-Ribulose 5-phosphate <=> D-Xylulose 5-phosphate. Reaction R01529.
(5) From the product of step 3: D-Ribulose 5-phosphate <=> D-Ribose 5-phosphate. D-Ribose 5-phosphate <=> D-Ribulose 5-phosphate (R01056, EC 5.3.1.6). Catalysed by ribose 5-phosphate isomerase A: rpiA (RX329_27185).
(6) D-Ribose 5-phosphate + D-Xylulose 5-phosphate <=> Sedoheptulose 7-phosphate + D-Glyceraldehyde 3-phosphate. Sedoheptulose 7-phosphate + D-Glyceraldehyde 3-phosphate <=> D-Ribose 5-phosphate + D-Xylulose 5-phosphate (R01641, EC 2.2.1.1). Catalysed by transketolase: tkt (RX329_33380).
(7) Sedoheptulose 7-phosphate + D-Glyceraldehyde 3-phosphate <=> D-Erythrose 4-phosphate + D-Fructose 6-phosphate. Reaction R08575.
(8) D-Erythrose 4-phosphate + D-Xylulose 5-phosphate <=> D-Fructose 6-phosphate + D-Glyceraldehyde 3-phosphate. D-Fructose 6-phosphate + D-Glyceraldehyde 3-phosphate <=> D-Erythrose 4-phosphate + D-Xylulose 5-phosphate (R01067, EC 2.2.1.1). Catalysed by transketolase: tkt.
(9) D-Fructose 6-phosphate <=> alpha-D-Glucose 6-phosphate. Reaction R13199.
(10) alpha-D-Glucose 6-phosphate <=> beta-D-Glucose 6-phosphate. Reaction R02739.

## Heme biosynthesis, plants and bacteria, glutamate => heme (module M00121, partly present)
(1) L-Glutamate <=> L-Glutamyl-tRNA(Glu). tRNA(Glu) + L-Glutamate + ATP <=> L-Glutamyl-tRNA(Glu) + Diphosphate + AMP (R05578, EC 6.1.1.17). Catalysed by glutamyl-tRNA synthetase: gltX (RX329_21360).
(2) L-Glutamyl-tRNA(Glu) <=> (S)-4-Amino-5-oxopentanoate. Reaction R04109.
(3) (S)-4-Amino-5-oxopentanoate <=> 5-Aminolevulinate. Reaction R02272.
(4) 5-Aminolevulinate <=> Porphobilinogen. 2 5-Aminolevulinate <=> Porphobilinogen + 2 H2O (R00036, EC 4.2.1.24). Catalysed by porphobilinogen synthase: hemB (RX329_20490).
(5) Porphobilinogen <=> Hydroxymethylbilane. 4 Porphobilinogen + H2O <=> Hydroxymethylbilane + 4 Ammonia (R00084, EC 2.5.1.61). Catalysed by hydroxymethylbilane synthase: hemC (RX329_34295).
(6) Hydroxymethylbilane <=> Uroporphyrinogen III. Reaction R03165.
(7) Uroporphyrinogen III <=> Coproporphyrinogen III. Uroporphyrinogen III <=> Coproporphyrinogen III + 4 CO2 (R03197, EC 4.1.1.37). Catalysed by uroporphyrinogen decarboxylase: hemE (RX329_34290).
(8) Coproporphyrinogen III <=> Protoporphyrinogen IX. Coproporphyrinogen III + Oxygen <=> Protoporphyrinogen IX + 2 CO2 + 2 H2O (R03220, EC 1.3.3.3). Catalysed by coproporphyrinogen III oxidase: hemF (RX329_33895).
(9) Protoporphyrinogen IX <=> Protoporphyrin. Reaction R03222 or R09489 or R12605.
(10) Protoporphyrin <=> Heme. Reaction R00310.

## Siroheme biosynthesis, glutamyl-tRNA => siroheme (module M00846, partly present)
(1) L-Glutamyl-tRNA(Glu) <=> (S)-4-Amino-5-oxopentanoate. Reaction R04109.
(2) (S)-4-Amino-5-oxopentanoate <=> 5-Aminolevulinate. Reaction R02272.
(3) 5-Aminolevulinate <=> Porphobilinogen. Reaction R00036 (hemB), as in step 4 of module M00121.
(4) Porphobilinogen <=> Hydroxymethylbilane. Reaction R00084 (hemC), as in step 5 of module M00121.
(5) Hydroxymethylbilane <=> Uroporphyrinogen III. Reaction R03165.
(6) Uroporphyrinogen III <=> Precorrin 2. 2 S-Adenosyl-L-methionine + Uroporphyrinogen III <=> 2 S-Adenosyl-L-homocysteine + Precorrin 2 (R03194, EC 2.1.1.107). Catalysed by uroporphyrin-III C-methyltransferase / precorrin-2 dehydrogenase / sirohydrochlorin ferrochelatase: cysG (RX329_38685).
(7) Precorrin 2 <=> Sirohydrochlorin. Precorrin 2 + NAD+ <=> Sirohydrochlorin + NADH + H+ (R03947, EC 1.3.1.76). Catalysed by uroporphyrin-III C-methyltransferase / precorrin-2 dehydrogenase / sirohydrochlorin ferrochelatase: cysG.
(8) Sirohydrochlorin <=> Siroheme. Siroheme + 2 H+ <=> Fe2+ + Sirohydrochlorin (R02864, EC 4.99.1.4). Catalysed by uroporphyrin-III C-methyltransferase / precorrin-2 dehydrogenase / sirohydrochlorin ferrochelatase: cysG.

## Arginine biosynthesis, glutamate => acetylcitrulline => arginine (module M00845, partly present)
(1) L-Glutamate <=> N-Acetyl-L-glutamate. Reaction R00259.
(2) N-Acetyl-L-glutamate <=> N-Acetyl-L-glutamate 5-phosphate. ATP + N-Acetyl-L-glutamate <=> ADP + N-Acetyl-L-glutamate 5-phosphate (R02649, EC 2.7.2.8). Catalysed by acetylglutamate kinase: argB (RX329_03395).
(3) N-Acetyl-L-glutamate 5-phosphate <=> N-Acetyl-L-glutamate 5-semialdehyde. N-Acetyl-L-glutamate 5-semialdehyde + Orthophosphate + NADP+ <=> N-Acetyl-L-glutamate 5-phosphate + NADPH + H+ (R03443, EC 1.2.1.38). Catalysed by N-acetyl-gamma-glutamyl-phosphate reductase: argC (RX329_24430).
(4) N-Acetyl-L-glutamate 5-semialdehyde <=> N-Acetylornithine. N-Acetylornithine + 2-Oxoglutarate <=> N-Acetyl-L-glutamate 5-semialdehyde + L-Glutamate (R02283, EC 2.6.1.11). Catalysed by acetylornithine/N-succinyldiaminopimelate aminotransferase: RX329_22430.
(5) N-Acetylornithine + Carbamoyl phosphate <=> N-Acetyl-L-citrulline. Reaction R07245.
(6) N-Acetyl-L-citrulline <=> L-Citrulline. Reaction R09107.
(7) L-Citrulline + L-Aspartate <=> N-(L-Arginino)succinate. Reaction R01954 (argG), as in step 2 of module M00844.
(8) N-(L-Arginino)succinate <=> L-Arginine + Fumarate. Reaction R01086 (argH), as in step 3 of module M00844.

## Glycolysis, core module involving three-carbon compounds (module M00002, partly present)
(1) Glycerone phosphate <=> D-Glyceraldehyde 3-phosphate. D-Glyceraldehyde 3-phosphate <=> Glycerone phosphate (R01015, EC 5.3.1.1). Catalysed by triosephosphate isomerase (TIM): tpiA (RX329_21530).
(2) D-Glyceraldehyde 3-phosphate <=> 3-Phospho-D-glyceroyl phosphate. D-Glyceraldehyde 3-phosphate + Orthophosphate + NAD+ <=> 3-Phospho-D-glyceroyl phosphate + NADH + H+ (R01061, EC 1.2.1.12). Catalysed by glyceraldehyde 3-phosphate dehydrogenase (phosphorylating): gap (RX329_38445).
(3) 3-Phospho-D-glyceroyl phosphate <=> 3-Phospho-D-glycerate. Reaction R01512.
(4) 3-Phospho-D-glycerate <=> 2-Phospho-D-glycerate. 2-Phospho-D-glycerate <=> 3-Phospho-D-glycerate (R01518, EC 5.4.2.11). Catalysed by 2,3-bisphosphoglycerate-dependent phosphoglycerate mutase: RX329_00750.
(5) 2-Phospho-D-glycerate <=> Phosphoenolpyruvate. Reaction R00658.
(6) Phosphoenolpyruvate <=> Pyruvate. ATP + Pyruvate <=> ADP + Phosphoenolpyruvate (R00200, EC 2.7.1.40). Catalysed by pyruvate kinase: pyk (RX329_07845).

## Glycine cleavage system (module M00621, partly present)
(1) Glycine + Lipoylprotein <=> [Protein]-S8-aminomethyldihydrolipoyllysine + CO2. Reaction R03425.
(2) [Protein]-S8-aminomethyldihydrolipoyllysine + Tetrahydrofolate <=> Dihydrolipoylprotein + 5,10-Methylenetetrahydrofolate + Ammonia (R04125, EC 2.1.2.10). Catalysed by glycine cleavage system T protein (aminomethyltransferase): gcvT (RX329_15670).
(3) Dihydrolipoylprotein <=> Lipoylprotein. Dihydrolipoylprotein + NAD+ <=> Lipoylprotein + NADH + H+ (R03815, EC 1.8.1.4). Catalysed by dihydrolipoyl dehydrogenase: lpdA (RX329_01920), lpdA (RX329_21650).
(4) From the substrate of step 2: Glycine + Tetrahydrofolate <=> Ammonia + 5,10-Methylenetetrahydrofolate. Glycine + Tetrahydrofolate + NAD+ <=> 5,10-Methylenetetrahydrofolate + Ammonia + CO2 + NADH + H+ (R01221, EC 1.4.1.27). Catalysed by dihydrolipoyl dehydrogenase: lpdA; glycine cleavage system T protein (aminomethyltransferase): gcvT.

## Serine biosynthesis, glycerate-3P => serine (module M00020, partly present)
(1) 3-Phospho-D-glycerate <=> 3-Phosphonooxypyruvate. Reaction R01513.
(2) 3-Phosphonooxypyruvate <=> O-Phospho-L-serine. O-Phospho-L-serine + 2-Oxoglutarate <=> 3-Phosphonooxypyruvate + L-Glutamate (R04173, EC 2.6.1.52). Catalysed by phosphoserine aminotransferase: RX329_06405.
(3) O-Phospho-L-serine <=> L-Serine. O-Phospho-L-serine + H2O <=> L-Serine + Orthophosphate (R00582, EC 3.1.3.3). Catalysed by phosphoserine phosphatase: serB (RX329_11730).

## Methionine degradation (module M00035, partly present)
(1) L-Methionine <=> S-Adenosyl-L-methionine. Orthophosphate + Diphosphate + S-Adenosyl-L-methionine <=> ATP + L-Methionine + H2O (R00177, EC 2.5.1.6). Catalysed by S-adenosylmethionine synthetase: metK (RX329_14825).
(2) S-Adenosyl-L-methionine <=> S-Adenosyl-L-homocysteine. Reaction R04858.
(3) S-Adenosyl-L-homocysteine <=> L-Homocysteine. S-Adenosyl-L-homocysteine + H2O <=> Adenosine + L-Homocysteine (R00192, EC 3.13.2.1). Catalysed by adenosylhomocysteinase: ahcY (RX329_14830).
(4) L-Serine + L-Homocysteine <=> L-Cystathionine. Reaction R01290.

## C4-dicarboxylic acid cycle, NADP - malic enzyme type (module M00172, partly present)
(1) Phosphoenolpyruvate <=> Oxaloacetate. Orthophosphate + Oxaloacetate <=> H2O + Phosphoenolpyruvate + CO2 (R00345, EC 4.1.1.31). Catalysed by phosphoenolpyruvate carboxylase: ppc (RX329_30385).
(2) Oxaloacetate <=> (S)-Malate. Reaction R00343.
(3) (S)-Malate <=> Pyruvate + CO2. Reaction R00216.
(4) Pyruvate <=> Phosphoenolpyruvate. ATP + Pyruvate + Orthophosphate <=> AMP + Phosphoenolpyruvate + Diphosphate (R00206, EC 2.7.9.1). Catalysed by pyruvate, orthophosphate dikinase: ppdK (RX329_33620).

## Further reactions
Acetyl-[acyl-carrier protein] + Malonyl-[acyl-carrier protein] <=> Acetoacetyl-[acp]. Acetyl-[acyl-carrier protein] + Malonyl-[acyl-carrier protein] <=> Acetoacetyl-[acp] + CO2 + Acyl-carrier protein (R04355, EC 2.3.1.41). Catalysed by 3-oxoacyl-[acyl-carrier-protein] synthase I: fabB (RX329_00290).
(3R)-3-Hydroxybutanoyl-[acyl-carrier protein] <=> But-2-enoyl-[acyl-carrier protein]. (3R)-3-Hydroxybutanoyl-[acyl-carrier protein] <=> But-2-enoyl-[acyl-carrier protein] + H2O (R04428, EC 4.2.1.59). Catalysed by 3-hydroxyacyl-[acyl-carrier protein] dehydratase / trans-2-decenoyl-[acyl-carrier protein] isomerase: fabA (RX329_00295), fabA (RX329_24510).
But-2-enoyl-[acyl-carrier protein] <=> Butyryl-[acp]. Butyryl-[acp] + NAD+ <=> But-2-enoyl-[acyl-carrier protein] + NADH + H+ (R04429, EC 1.3.1.9). Catalysed by enoyl-[acyl-carrier protein] reductase I: fabI (RX329_00285), fabI (RX329_13350), fabI (RX329_33080).
But-2-enoyl-[acyl-carrier protein] <=> Butyryl-[acp]. Butyryl-[acp] + NADP+ <=> But-2-enoyl-[acyl-carrier protein] + NADPH + H+ (R04430, EC 1.3.1.10). Catalysed by enoyl-[acyl-carrier protein] reductase I: fabI.
Butyryl-[acp] + Malonyl-[acyl-carrier protein] <=> 3-Oxohexanoyl-[acp]. Butyryl-[acp] + Malonyl-[acyl-carrier protein] <=> 3-Oxohexanoyl-[acp] + CO2 + Acyl-carrier protein (R04952, EC 2.3.1.41). Catalysed by 3-oxoacyl-[acyl-carrier-protein] synthase I: fabB.
(3R)-3-Hydroxyhexanoyl-[acyl-carrier protein] <=> trans-Hex-2-enoyl-[acp]. (3R)-3-Hydroxyhexanoyl-[acyl-carrier protein] <=> trans-Hex-2-enoyl-[acp] + H2O (R04954, EC 4.2.1.59). Catalysed by 3-hydroxyacyl-[acyl-carrier protein] dehydratase / trans-2-decenoyl-[acyl-carrier protein] isomerase: fabA.
trans-Hex-2-enoyl-[acp] <=> Hexanoyl-[acp]. Hexanoyl-[acp] + NAD+ <=> trans-Hex-2-enoyl-[acp] + NADH + H+ (R04955, EC 1.3.1.9). Catalysed by enoyl-[acyl-carrier protein] reductase I: fabI.
trans-Hex-2-enoyl-[acp] <=> Hexanoyl-[acp]. Hexanoyl-[acp] + NADP+ <=> trans-Hex-2-enoyl-[acp] + NADPH + H+ (R04956, EC 1.3.1.10). Catalysed by enoyl-[acyl-carrier protein] reductase I: fabI.
Hexanoyl-[acp] + Malonyl-[acyl-carrier protein] <=> 3-Oxooctanoyl-[acp]. Hexanoyl-[acp] + Malonyl-[acyl-carrier protein] <=> 3-Oxooctanoyl-[acp] + CO2 + Acyl-carrier protein (R04957, EC 2.3.1.41). Catalysed by 3-oxoacyl-[acyl-carrier-protein] synthase I: fabB.
(3R)-3-Hydroxyoctanoyl-[acyl-carrier protein] <=> trans-Oct-2-enoyl-[acp]. (3R)-3-Hydroxyoctanoyl-[acyl-carrier protein] <=> trans-Oct-2-enoyl-[acp] + H2O (R04537, EC 4.2.1.59). Catalysed by 3-hydroxyacyl-[acyl-carrier protein] dehydratase / trans-2-decenoyl-[acyl-carrier protein] isomerase: fabA.
trans-Oct-2-enoyl-[acp] <=> Octanoyl-[acp]. Octanoyl-[acp] + NAD+ <=> trans-Oct-2-enoyl-[acp] + NADH + H+ (R04958, EC 1.3.1.9). Catalysed by enoyl-[acyl-carrier protein] reductase I: fabI.
trans-Oct-2-enoyl-[acp] <=> Octanoyl-[acp]. Octanoyl-[acp] + NADP+ <=> trans-Oct-2-enoyl-[acp] + NADPH + H+ (R04959, EC 1.3.1.10). Catalysed by enoyl-[acyl-carrier protein] reductase I: fabI.
Octanoyl-[acp] + Malonyl-[acyl-carrier protein] <=> 3-Oxodecanoyl-[acp]. Octanoyl-[acp] + Malonyl-[acyl-carrier protein] <=> 3-Oxodecanoyl-[acp] + CO2 + Acyl-carrier protein (R04960, EC 2.3.1.41). Catalysed by 3-oxoacyl-[acyl-carrier-protein] synthase I: fabB.
(3R)-3-Hydroxydecanoyl-[acyl-carrier protein] <=> trans-Dec-2-enoyl-[acp]. (3R)-3-Hydroxydecanoyl-[acyl-carrier protein] <=> trans-Dec-2-enoyl-[acp] + H2O (R04535, EC 4.2.1.59). Catalysed by 3-hydroxyacyl-[acyl-carrier protein] dehydratase / trans-2-decenoyl-[acyl-carrier protein] isomerase: fabA.
trans-Dec-2-enoyl-[acp] <=> Decanoyl-[acp]. Decanoyl-[acp] + NAD+ <=> trans-Dec-2-enoyl-[acp] + NADH + H+ (R04961, EC 1.3.1.9). Catalysed by enoyl-[acyl-carrier protein] reductase I: fabI.
trans-Dec-2-enoyl-[acp] <=> Decanoyl-[acp]. Decanoyl-[acp] + NADP+ <=> trans-Dec-2-enoyl-[acp] + NADPH + H+ (R04962, EC 1.3.1.10). Catalysed by enoyl-[acyl-carrier protein] reductase I: fabI.
Decanoyl-[acp] + Malonyl-[acyl-carrier protein] <=> 3-Oxododecanoyl-[acp]. Decanoyl-[acp] + Malonyl-[acyl-carrier protein] <=> 3-Oxododecanoyl-[acp] + CO2 + Acyl-carrier protein (R04963, EC 2.3.1.41). Catalysed by 3-oxoacyl-[acyl-carrier-protein] synthase I: fabB.
(3R)-3-Hydroxydodecanoyl-[acyl-carrier protein] <=> trans-Dodec-2-enoyl-[acp]. (3R)-3-Hydroxydodecanoyl-[acyl-carrier protein] <=> trans-Dodec-2-enoyl-[acp] + H2O (R04965, EC 4.2.1.59). Catalysed by 3-hydroxyacyl-[acyl-carrier protein] dehydratase / trans-2-decenoyl-[acyl-carrier protein] isomerase: fabA.
trans-Dodec-2-enoyl-[acp] <=> Dodecanoyl-[acyl-carrier protein]. Dodecanoyl-[acyl-carrier protein] + NAD+ <=> trans-Dodec-2-enoyl-[acp] + NADH + H+ (R04724, EC 1.3.1.9). Catalysed by enoyl-[acyl-carrier protein] reductase I: fabI.
trans-Dodec-2-enoyl-[acp] <=> Dodecanoyl-[acyl-carrier protein]. Dodecanoyl-[acyl-carrier protein] + NADP+ <=> trans-Dodec-2-enoyl-[acp] + NADPH + H+ (R04725, EC 1.3.1.10). Catalysed by enoyl-[acyl-carrier protein] reductase I: fabI.
Dodecanoyl-[acyl-carrier protein] + Malonyl-[acyl-carrier protein] <=> 3-Oxotetradecanoyl-[acp]. Dodecanoyl-[acyl-carrier protein] + Malonyl-[acyl-carrier protein] <=> 3-Oxotetradecanoyl-[acp] + CO2 + Acyl-carrier protein (R04726, EC 2.3.1.41). Catalysed by 3-oxoacyl-[acyl-carrier-protein] synthase I: fabB.
(3R)-3-Hydroxytetradecanoyl-[acyl-carrier protein] <=> trans-Tetradec-2-enoyl-[acp]. (3R)-3-Hydroxytetradecanoyl-[acyl-carrier protein] <=> trans-Tetradec-2-enoyl-[acp] + H2O (R04568, EC 4.2.1.59). Catalysed by 3-hydroxyacyl-[acyl-carrier protein] dehydratase / trans-2-decenoyl-[acyl-carrier protein] isomerase: fabA.
trans-Tetradec-2-enoyl-[acp] <=> Tetradecanoyl-[acp]. Tetradecanoyl-[acp] + NAD+ <=> trans-Tetradec-2-enoyl-[acp] + NADH + H+ (R04966, EC 1.3.1.9). Catalysed by enoyl-[acyl-carrier protein] reductase I: fabI.
trans-Tetradec-2-enoyl-[acp] <=> Tetradecanoyl-[acp]. Tetradecanoyl-[acp] + NADP+ <=> trans-Tetradec-2-enoyl-[acp] + NADPH + H+ (R04967, EC 1.3.1.10). Catalysed by enoyl-[acyl-carrier protein] reductase I: fabI.
Tetradecanoyl-[acp] + Malonyl-[acyl-carrier protein] <=> 3-Oxohexadecanoyl-[acp]. Tetradecanoyl-[acp] + Malonyl-[acyl-carrier protein] <=> 3-Oxohexadecanoyl-[acp] + CO2 + Acyl-carrier protein (R04968, EC 2.3.1.41). Catalysed by 3-oxoacyl-[acyl-carrier-protein] synthase I: fabB.
(3R)-3-Hydroxypalmitoyl-[acyl-carrier protein] <=> trans-Hexadec-2-enoyl-[acp]. (3R)-3-Hydroxypalmitoyl-[acyl-carrier protein] <=> trans-Hexadec-2-enoyl-[acp] + H2O (R04544, EC 4.2.1.59). Catalysed by 3-hydroxyacyl-[acyl-carrier protein] dehydratase / trans-2-decenoyl-[acyl-carrier protein] isomerase: fabA.
trans-Hexadec-2-enoyl-[acp] <=> Hexadecanoyl-[acp]. Hexadecanoyl-[acp] + NAD+ <=> trans-Hexadec-2-enoyl-[acp] + NADH + H+ (R04969, EC 1.3.1.9). Catalysed by enoyl-[acyl-carrier protein] reductase I: fabI.
trans-Hexadec-2-enoyl-[acp] <=> Hexadecanoyl-[acp]. Hexadecanoyl-[acp] + NADP+ <=> trans-Hexadec-2-enoyl-[acp] + NADPH + H+ (R04970, EC 1.3.1.10). Catalysed by enoyl-[acyl-carrier protein] reductase I: fabI.
Acetyl-CoA <=> Malonyl-CoA. ATP + Acetyl-CoA + HCO3- <=> ADP + Orthophosphate + Malonyl-CoA (R00742, EC 6.4.1.2). Catalysed by acetyl-CoA carboxylase, biotin carboxylase subunit: accC (RX329_24720); acetyl-CoA carboxylase carboxyl transferase subunit beta: accD (RX329_00425).
Fumarate <=> (S)-Malate. (S)-Malate <=> Fumarate + H2O (R01082, EC 4.2.1.2). Catalysed by fumarate hydratase, class II: fumC (RX329_11660).
Succinate <=> Succinyl-CoA. ATP + Succinate + CoA <=> ADP + Orthophosphate + Succinyl-CoA (R00405, EC 6.2.1.5). Catalysed by succinyl-CoA synthetase alpha subunit: sucD (RX329_01900); succinyl-CoA synthetase beta subunit: sucC (RX329_01890).
2-Oxoglutarate <=> L-Glutamate. L-Glutamate + NADP+ + H2O <=> 2-Oxoglutarate + Ammonia + NADPH + H+ (R00248, EC 1.4.1.13). Catalysed by glutamate synthase (NADPH) large chain: gltB (RX329_05140).
7,8-Dihydroneopterin <=> 6-(Hydroxymethyl)-7,8-dihydropterin. 7,8-Dihydroneopterin <=> Glycolaldehyde + 6-(Hydroxymethyl)-7,8-dihydropterin (R03504, EC 4.1.2.25). Catalysed by 7,8-dihydroneopterin aldolase/epimerase/oxygenase: folB (RX329_29930).
6-(Hydroxymethyl)-7,8-dihydropterin <=> 6-Hydroxymethyl-7,8-dihydropterin diphosphate. ATP + 6-(Hydroxymethyl)-7,8-dihydropterin <=> AMP + 6-Hydroxymethyl-7,8-dihydropterin diphosphate (R03503, EC 2.7.6.3). Catalysed by 2-amino-4-hydroxy-6-hydroxymethyldihydropteridine diphosphokinase: folK (RX329_29935).
6-(Hydroxymethyl)-7,8-dihydropterin <=> Dihydropteroate. 6-(Hydroxymethyl)-7,8-dihydropterin + 4-Aminobenzoate <=> Dihydropteroate + H2O (R03066, EC 2.5.1.15). Catalysed by dihydropteroate synthase: folP (RX329_29925).
6-Hydroxymethyl-7,8-dihydropterin diphosphate <=> Dihydropteroate. 6-Hydroxymethyl-7,8-dihydropterin diphosphate + 4-Aminobenzoate <=> Diphosphate + Dihydropteroate (R03067, EC 2.5.1.15). Catalysed by dihydropteroate synthase: folP.
5-Methylthio-D-ribose <=> S-Methyl-5-thio-D-ribose 1-phosphate. ATP + 5-Methylthio-D-ribose <=> ADP + S-Methyl-5-thio-D-ribose 1-phosphate (R04143, EC 2.7.1.100). Catalysed by 5-methylthioribose kinase: mtnK (RX329_21065).
S-Methyl-5-thio-D-ribose 1-phosphate <=> S-Methyl-5-thio-D-ribulose 1-phosphate (R04420, EC 5.3.1.23). Catalysed by methylthioribose-1-phosphate isomerase: mtnA (RX329_41160).
Cobalt-factor III <=> Cobalt-precorrin 4. S-Adenosyl-L-methionine + Cobalt-factor III + Reduced acceptor <=> S-Adenosyl-L-homocysteine + Cobalt-precorrin 4 + Acceptor (R11580, EC 2.1.1.272). Catalysed by precorrin-3B C17-methyltransferase / cobalt-factor III methyltransferase: cobJ (RX329_28955).
Cobalt-precorrin 4 <=> Cobalt-precorrin 5A. Cobalt-precorrin 4 + S-Adenosyl-L-methionine <=> Cobalt-precorrin 5A + S-Adenosyl-L-homocysteine (R05810, EC 2.1.1.271). Catalysed by precorrin-4/cobalt-precorrin-4 C11-methyltransferase: cobM (RX329_28935).
Cobalt-dihydro-precorrin 6 <=> Cobalt-precorrin 7. Cobalt-dihydro-precorrin 6 + S-Adenosyl-L-methionine <=> Cobalt-precorrin 7 + S-Adenosyl-L-homocysteine + CO2 (R07774, EC 2.1.1.196). Catalysed by precorrin-6B C5,15-methyltransferase / cobalt-precorrin-6B C5,C15-methyltransferase: cbiE (RX329_28945).
Cobalt-precorrin 7 <=> Cobalt-precorrin 8. Cobalt-precorrin 7 + S-Adenosyl-L-methionine <=> Cobalt-precorrin 8 + S-Adenosyl-L-homocysteine (R07775, EC 2.1.1.289). Catalysed by precorrin-6B C5,15-methyltransferase / cobalt-precorrin-6B C5,C15-methyltransferase: cbiE.
5-Phospho-alpha-D-ribose 1-diphosphate + L-Glutamine <=> 5-Phosphoribosylamine. 5-Phosphoribosylamine + Diphosphate + L-Glutamate <=> L-Glutamine + 5-Phospho-alpha-D-ribose 1-diphosphate + H2O (R01072, EC 2.4.2.14). Catalysed by amidophosphoribosyltransferase: purF (RX329_25870).
5'-Phosphoribosyl-N-formylglycinamide <=> 2-(Formamido)-N1-(5'-phosphoribosyl)acetamidine. ATP + 5'-Phosphoribosyl-N-formylglycinamide + L-Glutamine + H2O <=> ADP + Orthophosphate + 2-(Formamido)-N1-(5'-phosphoribosyl)acetamidine + L-Glutamate (R04463, EC 6.3.5.3). Catalysed by phosphoribosylformylglycinamidine synthase subunit PurL: purL (RX329_15790).
2-(Formamido)-N1-(5'-phosphoribosyl)acetamidine <=> Aminoimidazole ribotide. ATP + 2-(Formamido)-N1-(5'-phosphoribosyl)acetamidine <=> ADP + Orthophosphate + Aminoimidazole ribotide (R04208, EC 6.3.3.1). Catalysed by phosphoribosylformylglycinamidine cyclo-ligase: purM (RX329_25550).
1-(5'-Phosphoribosyl)-5-amino-4-imidazolecarboxamide <=> 1-(5'-Phosphoribosyl)-5-formamido-4-imidazolecarboxamide. 10-Formyltetrahydrofolate + 1-(5'-Phosphoribosyl)-5-amino-4-imidazolecarboxamide <=> Tetrahydrofolate + 1-(5'-Phosphoribosyl)-5-formamido-4-imidazolecarboxamide (R04560, EC 2.1.2.3). Catalysed by phosphoribosylaminoimidazolecarboxamide formyltransferase / IMP cyclohydrolase: purH (RX329_01270).
1-(5'-Phosphoribosyl)-5-formamido-4-imidazolecarboxamide <=> IMP. IMP + H2O <=> 1-(5'-Phosphoribosyl)-5-formamido-4-imidazolecarboxamide (R01127, EC 3.5.4.10). Catalysed by phosphoribosylaminoimidazolecarboxamide formyltransferase / IMP cyclohydrolase: purH.
Pyruvate <=> (S)-2-Acetolactate. (S)-2-Acetolactate + CO2 <=> 2 Pyruvate (R00226, EC 2.2.1.6). Catalysed by acetolactate synthase I/III small subunit: ilvN (RX329_11750).
2-Oxobutanoate <=> (S)-2-Aceto-2-hydroxybutanoate. Pyruvate + 2-Oxobutanoate <=> (S)-2-Aceto-2-hydroxybutanoate + CO2 (R08648, EC 2.2.1.6). Catalysed by acetolactate synthase I/III small subunit: ilvN.
Precorrin 3A <=> Precorrin 3B. Precorrin 3A + Oxygen + NADH + H+ <=> Precorrin 3B + NAD+ + H2O (R05217, EC 1.14.13.83). Catalysed by precorrin-3B synthase: cobG (RX329_28970).
Precorrin 3B <=> Precorrin 4. S-Adenosyl-L-methionine + Precorrin 3B <=> S-Adenosyl-L-homocysteine + Precorrin 4 (R05180, EC 2.1.1.131). Catalysed by precorrin-3B C17-methyltransferase / cobalt-factor III methyltransferase: cobJ.
Precorrin 4 <=> Precorrin 5. S-Adenosyl-L-methionine + Precorrin 4 <=> S-Adenosyl-L-homocysteine + Precorrin 5 (R05181, EC 2.1.1.133). Catalysed by precorrin-4/cobalt-precorrin-4 C11-methyltransferase: cobM.
Precorrin 5 <=> Precorrin 6X. Precorrin 6X + Acetate + S-Adenosyl-L-homocysteine <=> Precorrin 5 + S-Adenosyl-L-methionine + H2O (R05219, EC 2.1.1.152). Catalysed by precorrin-6A synthase: cobF (RX329_28915).
Precorrin 6Y <=> Precorrin 8X. 2 S-Adenosyl-L-methionine + Precorrin 6Y <=> 2 S-Adenosyl-L-homocysteine + Precorrin 8X + CO2 (R05149, EC 2.1.1.132). Catalysed by precorrin-6B C5,15-methyltransferase / cobalt-precorrin-6B C5,C15-methyltransferase: cbiE.
Hydrogenobyrinate a,c diamide <=> Cob(II)yrinate a,c diamide. Hydrogenobyrinate a,c diamide + Cobalt ion + ATP + H2O <=> Cob(II)yrinate a,c diamide + Orthophosphate + ADP + H+ (R05227, EC 6.6.1.2). Catalysed by cobaltochelatase CobT: cobT (RX329_02850).
3-(Imidazol-4-yl)-2-oxopropyl phosphate <=> L-Histidinol phosphate. L-Histidinol phosphate + 2-Oxoglutarate <=> 3-(Imidazol-4-yl)-2-oxopropyl phosphate + L-Glutamate (R03243, EC 2.6.1.9). Catalysed by histidinol-phosphate aminotransferase: hisC (RX329_04650), hisC (RX329_12940), hisC (RX329_36300).
L-Histidinol phosphate <=> L-Histidinol. L-Histidinol phosphate + H2O <=> L-Histidinol + Orthophosphate (R03013, EC 3.1.3.15). Catalysed by histidinol-phosphatase: hisN (RX329_05195).
L-Histidinol <=> L-Histidinal. L-Histidinol + NAD+ <=> L-Histidinal + NADH + H+ (R03012, EC 1.1.1.23). Catalysed by histidinol dehydrogenase: hisD (RX329_03805).
L-Histidinal <=> L-Histidine. L-Histidinal + H2O + NAD+ <=> L-Histidine + NADH + H+ (R01163, EC 1.1.1.23). Catalysed by histidinol dehydrogenase: hisD.
UDP-N-acetyl-alpha-D-glucosamine <=> UDP-3-O-(3-hydroxytetradecanoyl)-N-acetylglucosamine. (3R)-3-Hydroxytetradecanoyl-[acyl-carrier protein] + UDP-N-acetyl-alpha-D-glucosamine <=> Acyl-carrier protein + UDP-3-O-(3-hydroxytetradecanoyl)-N-acetylglucosamine (R04567, EC 2.3.1.129). Catalysed by UDP-N-acetylglucosamine acyltransferase: lpxA (RX329_21305).
UDP-3-O-(3-hydroxytetradecanoyl)-N-acetylglucosamine <=> UDP-3-O-(3-hydroxytetradecanoyl)-D-glucosamine. UDP-3-O-(3-hydroxytetradecanoyl)-N-acetylglucosamine + H2O <=> UDP-3-O-(3-hydroxytetradecanoyl)-D-glucosamine + Acetate (R04587, EC 3.5.1.108). Catalysed by UDP-3-O-[3-hydroxymyristoyl] N-acetylglucosamine deacetylase: lpxC (RX329_11235).
UDP-2,3-bis(3-hydroxytetradecanoyl)glucosamine + Lipid X <=> Lipid A disaccharide. UDP-2,3-bis(3-hydroxytetradecanoyl)glucosamine + Lipid X <=> UDP + Lipid A disaccharide (R04606, EC 2.4.1.182). Catalysed by lipid-A-disaccharide synthase: lpxB (RX329_21315).
Lipid A disaccharide <=> 2,3,2'3'-Tetrakis(3-hydroxytetradecanoyl)-D-glucosaminyl-1,6-beta-D-glucosamine 1,4'-bisphosphate. ATP + Lipid A disaccharide <=> ADP + 2,3,2'3'-Tetrakis(3-hydroxytetradecanoyl)-D-glucosaminyl-1,6-beta-D-glucosamine 1,4'-bisphosphate (R04657, EC 2.7.1.130). Catalysed by tetraacyldisaccharide 4'-kinase: lpxK (RX329_05795).
Malonyl-[acp] methyl ester <=> 3-Ketoglutaryl-[acp] methyl ester. Malonyl-[acp] methyl ester + Malonyl-[acyl-carrier protein] <=> 3-Ketoglutaryl-[acp] methyl ester + CO2 + Acyl-carrier protein (R10115, EC 2.3.1.41). Catalysed by 3-oxoacyl-[acyl-carrier-protein] synthase I: fabB.
Enoylglutaryl-[acp] methyl ester <=> Glutaryl-[acp] methyl ester. Enoylglutaryl-[acp] methyl ester + NADPH + H+ <=> Glutaryl-[acp] methyl ester + NADP+ (R10118, EC 1.3.1.10). Catalysed by enoyl-[acyl-carrier protein] reductase I: fabI.
Glutaryl-[acp] methyl ester <=> 3-Ketopimeloyl-[acp] methyl ester. Glutaryl-[acp] methyl ester + Malonyl-[acyl-carrier protein] <=> 3-Ketopimeloyl-[acp] methyl ester + CO2 + Acyl-carrier protein (R10119, EC 2.3.1.41). Catalysed by 3-oxoacyl-[acyl-carrier-protein] synthase I: fabB.
Enoylpimeloyl-[acp] methyl ester <=> Pimeloyl-[acyl-carrier protein] methyl ester. Enoylpimeloyl-[acp] methyl ester + NADPH + H+ <=> Pimeloyl-[acyl-carrier protein] methyl ester + NADP+ (R10122, EC 1.3.1.10). Catalysed by enoyl-[acyl-carrier protein] reductase I: fabI.
GTP <=> 2,5-Diamino-6-(5-phospho-D-ribosylamino)pyrimidin-4(3H)-one. GTP + 4 H2O <=> Formate + 2,5-Diamino-6-(5-phospho-D-ribosylamino)pyrimidin-4(3H)-one + 2 Orthophosphate (R00425, EC 3.5.4.25). Catalysed by 3,4-dihydroxy 2-butanone 4-phosphate synthase / GTP cyclohydrolase II: ribB (RX329_14345), ribB (RX329_33155).
D-Ribulose 5-phosphate <=> L-3,4-Dihydroxybutan-2-one 4-phosphate. D-Ribulose 5-phosphate <=> L-3,4-Dihydroxybutan-2-one 4-phosphate + Formate (R07281, EC 4.1.99.12). Catalysed by 3,4-dihydroxy 2-butanone 4-phosphate synthase / GTP cyclohydrolase II: ribB.
Thiamin monophosphate <=> Thiamin diphosphate. ATP + Thiamin monophosphate <=> ADP + Thiamin diphosphate (R00617, EC 2.7.4.16). Catalysed by thiamine-monophosphate kinase: thiL (RX329_20545).
